1307442.5 (emmamglass/Bacterial_Pathogens_GENRE_Database): Alanine, aspartate and glutamate metabolism
Organism: Fusobacterium hwasookii ChDC F174
14 reactions and 16 genes.
The model file names no subsystems; reactions are grouped by the subsystem or pathway that their identifiers have in BiGG, VMH, KEGG or MetaCyc, so a group may be only a fragment of its pathway.
The model names genes by KEGG entries, such as fpei:C4N17_06825. These are probably homologs, not this organism's own genes.

reaction | equation | compartment | EC | gene rule | PMID
2-Oxosuccinamate amidohydrolase | 2-Oxosuccinamate + H2O <=> NH3 + Oxaloacetate | cytosol | 3.5.1.-, 3.5.1.3 | fpei:C4N17_06825 | -
2-oxoglutarate-glutamate aminotransferase | 2-Oxoglutarate + L-Aspartate <=> L-Glutamate + Oxaloacetate | cytosol | 2.6.1.1 | fhw:RN87_08730 | -
Glucosamine--Fructose-6-Phosphate Aminotransferase (Isomerizing) | D-fructose-6-phosphate + L-Glutamine <=> L-Glutamate + D-Glucosamine phosphate | cytosol | 2.6.1.16 | ttz:FHG85_00235 or fhw:RN87_05295 or bav:BAV0087 | -
GOGAT | NADP + 2 L-Glutamate <=> NADPH + 2-Oxoglutarate + L-Glutamine + H+ | cytosol | 1.4.1.13 | fgo:C4N16_06300 | -
Glutamate Dehydrogenase 2 | H2O + NADP + L-Glutamate <=> NADPH + NH3 + 2-Oxoglutarate + H+ | cytosol | 1.4.1.3, 1.4.1.4 | fgo:C4N16_06300 | -
ALT | 2-Oxoglutarate + L-Alanine <=> Pyruvate + L-Glutamate | cytosol | 2.6.1.2 | bpsc:BBPC_0939 | -
Glutamate-Ammonia Ligase | ATP + NH3 + L-Glutamate => ADP + Phosphate + L-Glutamine + H+ | cytosol | 6.3.1.2 | fhw:RN87_09715 | -
GLUN | H2O + L-Glutamine => NH3 + L-Glutamate | cytosol | 3.5.1.2, 3.5.1.38, 6.3.5.4 | fhw:RN87_05155 or fhw:RN87_04710 or fhw:RN87_05160 | -
L-Glutamate:NAD+ oxidoreductase (deaminating) | H2O + NAD + L-Glutamate <=> NADH + NH3 + 2-Oxoglutarate + H+ | cytosol | 1.4.1.2, 1.4.1.3, 1.4.1.4 | fhw:RN87_05460 | -
2-Oxoglutaramate amidohydrolase | 2-Oxoglutaramate + H2O <=> NH3 + 2-Oxoglutarate | cytosol | 3.5.1.-, 3.5.1.111, 3.5.1.3 | fpei:C4N17_06825 | -
L-ASPARTATE-OXIDASE-RXN | H2O + O2 + L-Aspartate => NH3 + H2O2 + Oxaloacetate | cytosol | 1.4.3.16, 1.4.3.2 | fhw:RN87_02200 | -
L-Aspartate:ammonia ligase (AMP-forming) | ATP + NH3 + L-Aspartate => PPi + AMP + 2 H+ + L-Asparagine | cytosol | 6.3.1.1, 6.3.5.4 | fhw:RN87_07145 | -
ASNN | H2O + L-Asparagine => NH3 + L-Aspartate | cytosol | 3.5.1.1, 3.5.1.38 | fhw:RN87_07025 | -
Aspartate Racemase | L-Aspartate <=> D-Aspartate | cytosol | 5.1.1.13 | fhw:RN87_10800 | -

Genes: fhw:RN87_02200, ttz:FHG85_00235, fhw:RN87_05295, bav:BAV0087, fgo:C4N16_06300, fhw:RN87_05155, fhw:RN87_04710, fhw:RN87_05160, fhw:RN87_09715, fhw:RN87_07145, bpsc:BBPC_0939, fpei:C4N17_06825, fhw:RN87_08730, fhw:RN87_07025, fhw:RN87_10800, fhw:RN87_05460